One subsystem of Lahtvee2016 - Automatically generated model for S. cerevisiae - etoh40_3 (BioModels MODEL1511100005), a genome-scale metabolic model of Saccharomyces cerevisiae: 10 reactions.

1. Carbamoyl-phosphate synthase arginine-specific large chain, EC 6.3.5.5
   2 ATP + L-glutamine + CO2 + 2 H2O -> 2 ADP + L-glutamate + carbamoyl phosphate + phosphate  (cytosol)

2. Ornithine carbamoyltransferase, EC 2.1.3.3
   L-ornithine + carbamoyl phosphate -> L-citrulline + phosphate  (cytosol)

3. Argininosuccinate synthase, EC 6.3.4.5
   ATP + L-aspartate + L-citrulline <-> AMP + N-(L-arginino)succinate + diphosphate  (cytosol)

4. Argininosuccinate lyase, EC 4.3.2.1
   N-(L-arginino)succinate <-> fumarate + L-arginine  (cytosol)

5. Ornithine decarboxylase, EC 4.1.1.17
   L-ornithine -> putrescine + CO2  (cytosol)

6. Amino-acid acetyltransferase, EC 2.3.1.1
   acetyl-CoA + L-glutamate -> CoA + N-acetyl-L-glutamate  (mitochondria)

7. Acetylglutamate kinase, EC 2.7.2.8
   ATP + N-acetyl-L-glutamate -> ADP + N-acetyl-L-gamma-glutamyl phosphate  (mitochondria)

8. N-acetyl-gamma-glutamyl-phosphate reductase, EC 1.2.1.38
   NADPH + N-acetyl-L-gamma-glutamyl phosphate -> NADP(+) + N-acetyl-L-glutamate 5-semialdehyde + phosphate  (mitochondria)

9. Acetylornithine aminotransferase, mitochondrial, EC 2.6.1.11
   L-glutamate + N-acetyl-L-glutamate 5-semialdehyde -> 2-oxoglutarate + N2-acetyl-L-ornithine  (mitochondria)

10. Glutamate N-acetyltransferase, EC 2.3.1.35
   L-glutamate + N2-acetyl-L-ornithine -> L-ornithine + N-acetyl-L-glutamate  (mitochondria)

Subsystem: Arginine metabolism